One subsystem of Path2Models BMID000000142747, a genome-scale metabolic model of Leptospira interrogans serogroup Icterohaemorrhagiae serovar Lai (strain IPAV): 10 reactions and 8 genes.
The model assigns no subsystems; reactions are grouped by the KEGG pathway of their KEGG reaction, so a group may be only a fragment of its pathway. Arrows are two-way because the pipeline did not curate directions.

- beta-D-fructofuranose 6-phosphate(2-) ⇌ alpha-D-glucose 6-phosphate(2-) in the intracellular. alpha-D-Glucose 6-phosphate ketol-isomerase (EC 5.3.1.9), encoded by LIF_A3108.
- alpha-D-glucose 6-phosphate(2-) ⇌ alpha-D-glucose 1-phosphate(2-) in the intracellular. alpha-D-Glucose 1-phosphate 1,6-phosphomutase (EC 5.4.2.10, 5.4.2.2, 5.4.2.5, 5.4.2.6, 5.4.2.8), encoded by LIF_A1752.
- H(+) + diphosphate(3-) + UDP-D-glucose(2-) ⇌ H(+) + UTP (3-) + alpha-D-glucose 1-phosphate(2-) in the intracellular. UTP:alpha-D-glucose-1-phosphate uridylyltransferase (EC 2.7.7.9), encoded by LIF_B206.
- H(+) + diphosphate(3-) + CDP-D-glucose(2-) ⇌ H(+) + CTP(3-) + alpha-D-glucose 1-phosphate(2-) in the intracellular. CTP:alpha-D-glucose-1-phosphate cytidylyltransferase (EC 2.7.7.33), encoded by LIF_A1317.
- H(+) + alpha-D-glucose 6-phosphate(2-) + ADP ⇌ ATP + alpha-D-glucose in the intracellular. ATP:alpha-D-glucose 6-phosphotransferase (EC 2.7.1.1, 2.7.1.2), encoded by LIF_A1149.
- sucrose + H2O ⇌ beta-D-fructofuranose + alpha-D-glucose in the intracellular. sucrose alpha-glucohydrolase (EC 3.2.1.20, 3.2.1.21, 3.2.1.22, 3.2.1.26, 3.2.1.48), encoded by LIF_A1176 or LIF_A2392.
- maltose + H2O ⇌ 2 alpha-D-glucose in the intracellular. maltose glucohydrolase (EC 3.2.1.20), encoded by LIF_A1176 or LIF_A2392.
- H2O + alpha-D-glucose 6-phosphate(2-) ⇌ phosphate + alpha-D-glucose in the intracellular. alpha-D-Glucose 6-phosphate phosphohydrolase (EC 3.1.3.9), encoded by LIF_A1149.
- H2O + UDP-D-glucose(2-) + 2 NAD(+) ⇌ 3 H(+) + 2 NADH(2-) + UDP-alpha-D-glucuronate(3-) in the intracellular. UDP-glucose:NAD+ 6-oxidoreductase (EC 1.1.1.22), encoded by LIF_A1170.
- maltose ⇌ D-glucopyranose + linear maltodextrin in the intracellular. 1,4-alpha-D-Glucan:1,4-alpha-D-glucan 4-alpha-D-glycosyltransferase (EC 2.4.1.25), encoded by LIF_A1176 or LIF_A2392.

Genes: LIF_A3108, LIF_A1752, LIF_A1149, LIF_B206, LIF_A1170, LIF_A1176, LIF_A2392, LIF_A1317

Subsystem: Starch and sucrose metabolism